KBase model GCF_000010185.1: Fatty acid biosynthesis
Organism: Finegoldia magna ATCC 29328
9 reactions and 2 genes.
The model file names no subsystems; reactions are grouped by the subsystem or pathway that their identifiers have in BiGG, VMH, KEGG or MetaCyc, so a group may be only a fragment of its pathway.

1. biotin-carboxyl-carrier-protein:carbon-dioxide ligase (ADP-forming) (rxn06672_c0), EC 6.3.4.14
   ATP + H2CO3 + Holo-[carboxylase] <-> ADP + Phosphate + H+ + Carboxybiotin-carboxyl-carrier protein  (cytosol)
   Genes: FMG_RS00260

2. (3R)-3-Hydroxypalmitoyl-[acyl-carrier-protein]:NADP+ oxidoreductase (rxn05336_c0), EC 1.1.1.100, 2.3.1.85, 2.3.1.86
   NADP + R-3-hydroxypalmitoyl-acyl-carrierprotein- <-> NADPH + 3-oxohexadecanoyl-acp  (cytosol)
   Genes: FMG_RS04400

3. (3R)-3-Hydroxydodecanoyl-[acyl-carrier-protein]:NADP+ oxidoreductase (rxn05340_c0), EC 1.1.1.100, 2.3.1.85, 2.3.1.86
   NADP + D-3-Hydroxydodecanoyl-[acp] <-> NADPH + 3-oxododecanoyl-acp  (cytosol)
   Genes: FMG_RS04400

4. (3R)-3-Hydroxydecanoyl-[acyl-carrier-protein]:NADP+ oxidoreductase (rxn05338_c0), EC 1.1.1.100, 2.3.1.85, 2.3.1.86
   NADP + (R)-3-Hydroxydecanoyl-[acyl-carrier protein] <-> NADPH + H+ + 3-oxodecanoyl-acp  (cytosol)
   Genes: FMG_RS04400

5. (3R)-3-Hydroxyhexanoyl-[acyl-carrier-protein]:NADP+ oxidoreductase (rxn05337_c0), EC 1.1.1.100, 2.3.1.85, 2.3.1.86
   NADP + D-3-Hydroxyhexanoyl-[acp] <-> NADPH + 3-Oxohexanoyl-[acp]  (cytosol)
   Genes: FMG_RS04400

6. (3R)-3-Hydroxybutanoyl-[acyl-carrier protein]:NADP+ oxidoreductase (rxn05339_c0), EC 1.1.1.100, 2.3.1.85, 2.3.1.86
   NADP + (R)-3-Hydroxybutanoyl-[acyl-carrier protein] <-> NADPH + Acetoacetyl-ACP  (cytosol)
   Genes: FMG_RS04400

7. FabH (rxn08766_c0), EC 2.3.1.180
   CoA + CO2 + Acetoacetyl-ACP -> Acetyl-CoA + Malonyl-acyl-carrierprotein-  (cytosol)

8. (3R)-3-Hydroxytetradecanoyl-[acyl-carrier-protein]:NADP+ oxidoreductase (rxn05342_c0), EC 1.1.1.100, 2.3.1.85, 2.3.1.86
   NADP + HMA <-> NADPH + 3-oxotetradecanoyl-acp  (cytosol)
   Genes: FMG_RS04400

9. (3R)-3-Hydroxyoctanoyl-[acyl-carrier-protein]:NADP+ oxidoreductase (rxn05341_c0), EC 1.1.1.100, 2.3.1.85, 2.3.1.86
   NADP + (R)-3-Hydroxyoctanoyl-[acyl-carrier protein] <-> NADPH + H+ + 3-oxooctanoyl-acp  (cytosol)
   Genes: FMG_RS04400

Genes: FMG_RS00260, FMG_RS04400